One subsystem of Path2Models BMID000000140578, a genome-scale metabolic model of Mycobacterium sp. (strain Spyr1): 24 reactions and 14 genes.
The model assigns no subsystems; reactions are grouped by the KEGG pathway of their KEGG reaction, so a group may be only a fragment of its pathway. Arrows are two-way because the pipeline did not curate directions.

reaction | equation | compartment | EC | gene rule | PMID
R03898 | H2O + citraconate(2-) <=> D-erythro-3-methylmalate(2-) | intracellular | 4.2.1.35 | Mspyr1_35690 or Mspyr1_35700 | -
(2R,3S)-3-methylmalate:NAD+ oxidoreductase | NADH(2-) + CO(2) + 2-oxobutanoate <=> D-erythro-3-methylmalate(2-) + NAD(+) | intracellular | 1.1.1.85, 1.1.1.n5 | Mspyr1_35780 | -
3-Isopropylmalate:NAD+ oxidoreductase | H(+) + NADH(2-) + (2S)-2-isopropyl-3-oxosuccinate(2-) <=> NAD(+) + (2R,3S)-3-isopropylmalate(2-) | intracellular | 1.1.1.85 | Mspyr1_35780 | -
3-Isopropylmalate hydro-lyase | (2R,3S)-3-isopropylmalate(2-) <=> 2-isopropylmaleate(2-) + H2O | intracellular | 4.2.1.33 | Mspyr1_35690 or Mspyr1_35700 | -
2-Isopropylmalate hydro-lyase | (2S)-2-isopropylmalate(2-) <=> 2-isopropylmaleate(2-) + H2O | intracellular | 4.2.1.33 | Mspyr1_35690 or Mspyr1_35700 | -
L-leucine:NAD+ oxidoreductase (deaminating) | H(+) + NADH(2-) + NH4(+) + 4-methyl-2-oxopentanoate <=> L-leucine zwitterion + H2O + NAD(+) | intracellular | 1.4.1.9 | Mspyr1_22720 | -
L-Leucine:2-oxoglutarate aminotransferase | 4-methyl-2-oxopentanoate + L-glutamate <=> L-leucine zwitterion + 2-oxoglutarate | intracellular | 2.6.1.42, 2.6.1.6, 2.6.1.67 | Mspyr1_22720 | -
L-Valine:2-oxoglutarate aminotransferase | 3-methyl-2-oxobutanoate + L-glutamate <=> L-valine zwitterion + 2-oxoglutarate | intracellular | 2.6.1.42, 2.6.1.6 | Mspyr1_22720 or Mspyr1_04960 | -
L-Isoleucine:2-oxoglutarate aminotransferase | 2-oxoglutarate + L-isoleucine zwitterion <=> (S)-3-methyl-2-oxovalerate + L-glutamate | intracellular | 2.6.1.42, 2.6.1.67 | Mspyr1_22720 | -
(R)-2,3-Dihydroxy-3-methylpentanoate hydro-lyase | H2O + (S)-3-methyl-2-oxovalerate <=> (2R,3R)-2,3-dihydroxy-3-methylpentanoate | intracellular | 4.2.1.9 | Mspyr1_02750 or Mspyr1_45910 | -
(R)-2,3-Dihydroxy-3-methylpentanoate:NADP+ oxidoreductase (isomerizing) | H(+) + (R)-3-hydroxy-3-methyl-2-oxopentanoate + NADPH <=> (2R,3R)-2,3-dihydroxy-3-methylpentanoate + NADP(+) | intracellular | 1.1.1.86 | Mspyr1_35820 | -
(R)-2,3-Dihydroxy-3-methylbutanoate:NADP+ oxidoreductase (isomerizing) | H(+) + 3-hydroxy-3-methyl-2-oxobutanoate + NADPH <=> NADP(+) + 2,3-dihydroxy-3-methylbutanoate | intracellular | 1.1.1.86 | Mspyr1_35820 | -
2,3-Dihydroxy-3-methylbutanoate hydro-lyase | 2,3-dihydroxy-3-methylbutanoate <=> H2O + 3-methyl-2-oxobutanoate | intracellular | 4.2.1.9 | Mspyr1_02750 or Mspyr1_45910 | -
acetyl-CoA:3-methyl-2-oxobutanoate C-acetyltransferase (thioester-hydrolysing, carboxymethyl-forming) | H2O + acetyl-CoA(4-) + 3-methyl-2-oxobutanoate <=> H(+) + CoA + (2S)-2-isopropylmalate(2-) | intracellular | 2.3.3.13, 4.1.3.12 | Mspyr1_48860 | -
L-Valine:pyruvate aminotransferase | 3-methyl-2-oxobutanoate + L-alanine zwitterion <=> L-valine zwitterion + pyruvate | intracellular | 2.6.1.66 | Mspyr1_04960 or Mspyr1_22720 | -
pyruvate:2-oxobutanoate acetaldehydetransferase (decarboxylating) | H(+) + 2-oxobutanoate + pyruvate <=> (S)-2-hydroxy-2-ethyl-3-oxobutanoate + CO(2) | intracellular | 2.2.1.6, 4.1.3.18 | Mspyr1_09290 or Mspyr1_35830 or Mspyr1_35840 | -
(S)-2-Aceto-2-hydroxybutanoate:NADP+ oxidoreductase (isomerizing) | (S)-2-hydroxy-2-ethyl-3-oxobutanoate <=> (R)-3-hydroxy-3-methyl-2-oxopentanoate | intracellular | 1.1.1.86, 5.4.99.3 | Mspyr1_35820 | -
pyruvate:pyruvate acetaldehydetransferase (decarboxylating) | H(+) + 2 pyruvate <=> CO(2) + 2-acetyllactate | intracellular | 2.2.1.6, 4.1.3.18 | Mspyr1_09290 or Mspyr1_35830 or Mspyr1_35840 | -
2-Acetolactate methylmutase | 3-hydroxy-3-methyl-2-oxobutanoate <=> 2-acetyllactate | intracellular | 1.1.1.86, 5.4.99.3 | Mspyr1_35820 | -
R01652 | H(+) + (2S)-2-isopropyl-3-oxosuccinate(2-) <=> CO(2) + 4-methyl-2-oxopentanoate | intracellular | 1.1.1.85 | Mspyr1_35780 | -
L-Valine:NAD+ oxidoreductase(deaminating) | H(+) + NADH(2-) + NH4(+) + 3-methyl-2-oxobutanoate <=> L-valine zwitterion + H2O + NAD(+) | intracellular | 1.4.1.23, 1.4.1.9 | Mspyr1_04960 or Mspyr1_22720 | -
L-Isoleucine:NAD+ oxidoreductase(deaminating) | H2O + L-isoleucine zwitterion + NAD(+) <=> H(+) + NADH(2-) + NH4(+) + (S)-3-methyl-2-oxovalerate | intracellular | 1.4.1.9 | Mspyr1_22720 | -
L-threonine ammonia-lyase (2-oxobutanoate-forming) | NH4(+) + 2-oxobutanoate <=> L-threonine zwitterion | intracellular | 4.3.1.19 | Mspyr1_26290 or Mspyr1_29770 | -
(R)-2-Methylmalate hydro-lyase | H2O + citraconate(2-) <=> D-citramalate(2-) | intracellular | 4.2.1.35 | Mspyr1_35690 or Mspyr1_35700 | -

Subsystem: Valine, leucine and isoleucine biosynthesis